One subsystem of Arnold2014_WT_cold_Loopless_tpt2 (HAHerrmann/FluxSamplingCol0Fum2), a genome-scale metabolic model of Arabidopsis thaliana: 5 reactions and 16 genes.

reaction | equation | compartment | EC | gene rule | PMID
iCit dehydrogenase | Isocitrate + NAD+ => alpha-Ketoglutarate, 2-Oxoglutarate + NADH + CO2, carbon dioxide | mitochondrion | 1.1.1.41 | (IDH1 or IDH2 or IDH-III) and (IDH-V or IDH-VI) | - Closed in the default model.
KG dehydrogenase | alpha-Ketoglutarate, 2-Oxoglutarate + H+, proton + Lipoamide => Succinyldihydrolipoamide + CO2, carbon dioxide | mitochondrion | 1.2.4.2 | 2*(AT5G65750 or AT3G55410) | - Closed in the default model.
DHL succinyltransferase | Succinyldihydrolipoamide + CoA => Succinyl-CoA + Dihydrolipoamide | mitochondrion | 2.3.1.61 | 3*(AT5G55070 or AT4G26910) | - Closed in the default model.
SCA-CoA ligase | ADP + Orthophosphate + Succinyl-CoA => Succinate + ATP + CoA | mitochondrion | 6.2.1.5 | (AT5G08300 or AT5G23250) and AT2G20420 | - Closed in the default model.
Fum hydratase | Fumarate + H2O, water => Malate | mitochondrion | 4.2.1.2 | FUM1 or FUM2 | - Closed in the default model.

Genes: IDH1, IDH2, IDH-III, IDH-V, IDH-VI, 2*, AT5G65750, AT3G55410, 3*, AT5G55070, AT4G26910, AT5G08300, AT5G23250, AT2G20420, FUM1, FUM2

Subsystem: tricarboxylic acid cycle